Arnold2014_WT_Cntl_Loopless_Cyclic (HAHerrmann/FluxSamplingCol0Fum2): gluconeogenesis
Organism: Arabidopsis thaliana
3 reactions and 11 genes.

1. Mal dehydrogenase (MalDH1_c), EC 1.1.1.37
   Malate + NAD+ -> NADH + Oxaloacetate  (cytosol)
   Genes: c-NAD-MDH2 or c-NAD-MDH3 or PMDH1 or PMDH2 Closed in the default model.

2. PEP carboxylase (PEPC1_c), EC 4.1.1.49
   ATP + Oxaloacetate -> Phosphoenolpyruvate + CO2, carbon dioxide + ADP  (cytosol)
   Genes: PCK2 or PCK1 Closed in the default model.

3. PEP carboxylase (PEPC2_c), EC 4.1.1.31
   Orthophosphate + Oxaloacetate <-> Bicarbonate + Phosphoenolpyruvate  (cytosol)
   Genes: 4*(PPC1 or PPC2 or PPC3 or PPC4)

Genes: c-NAD-MDH2, c-NAD-MDH3, PMDH1, PMDH2, PCK2, PCK1, 4*, PPC1, PPC2, PPC3, PPC4